One subsystem of blankName (saracardoso/Metabolic_Models), a genome-scale metabolic model of Homo sapiens: 4034 reactions and 586 genes (part 3 of 21).

321. MAR06214
   GSH [cytosol] + HCO3- [cytosol] + noradrenaline [extracellular] => GSH [extracellular] + HCO3- [extracellular] + noradrenaline [cytosol]
   Genes: SLCO1A2 and SLCO1B3
   Evidence: PMID 14579113 Closed in the default model.

322. MAR07637
   2 ATP [cytosol] + 2 H2O [cytosol] + 3 noradrenaline [cytosol] => 2 ADP [cytosol] + 2 H+ [cytosol] + 3 noradrenaline [extracellular] + 2 Pi [cytosol]
   Genes: SLC18A1 or SLC18A2 Closed in the default model.

323. MAR06242
   2 Na+ [extracellular] + noradrenaline [extracellular] => 2 Na+ [cytosol] + noradrenaline [cytosol]
   Genes: SLC6A2 or SLC6A3 Closed in the default model.

324. Secretion of Noradrenaline  via Secretory Vesicle (ATP Driven), EC 2.7.7.18
   ATP [cytosol] + H2O [cytosol] + noradrenaline [cytosol] => ADP [cytosol] + H+ [cytosol] + noradrenaline [extracellular] + Pi [cytosol]
   Genes: SLC18A1 or SLC18A2
   Evidence: PMID 12827358, 15383652 Closed in the default model.

325. MAR09615
   Na+ [extracellular] + noradrenaline [extracellular] => Na+ [cytosol] + noradrenaline [cytosol]
   Genes: SLC6A2 or SLC6A3 Closed in the default model.

326. MAR06270
   prostaglandin F1alpha [cytosol] => prostaglandin F1alpha [extracellular]
   Genes: SLC22A10
   Evidence: PMID 12883891, 12856180, 11023036, 1554704, 18021224, 4553030, 793184, 8725559, 8781017, 12739169 Closed in the default model.

327. MAR06196
   glutathionyl-leukotriene C4 [cytosol] + HCO3- [cytosol] + prostaglandin F1alpha [extracellular] => glutathionyl-leukotriene C4 [extracellular] + HCO3- [extracellular] + prostaglandin F1alpha [cytosol]
   Genes: SLCO1B1
   Evidence: PMID 14579113, 11076396 Closed in the default model.

328. MAR06197
   HCO3- [cytosol] + prostaglandin F1alpha [extracellular] + S-glutathionyl-2-4-dinitrobenzene [cytosol] => HCO3- [extracellular] + prostaglandin F1alpha [cytosol] + S-glutathionyl-2-4-dinitrobenzene [extracellular]
   Genes: SLCO1B1
   Evidence: PMID 14579113, 11076396 Closed in the default model.

329. MAR06198
   HCO3- [cytosol] + prostaglandin F1alpha [extracellular] + S-glutathionyl-ethacrynic acid [cytosol] => HCO3- [extracellular] + prostaglandin F1alpha [cytosol] + S-glutathionyl-ethacrynic acid [extracellular]
   Genes: SLCO1B1
   Evidence: PMID 14579113, 11076396 Closed in the default model.

330. MAR06255
   leukotriene B4 [cytosol] => leukotriene B4 [extracellular]
   Genes: SLC22A10
   Evidence: PMID 12883891, 12856180, 11023036, 1554704, 18021224, 4553030, 793184, 8725559, 8781017, 12739169 Closed in the default model.

331. MAR06151
   glutathionyl-leukotriene C4 [cytosol] + HCO3- [cytosol] + leukotriene B4 [extracellular] => glutathionyl-leukotriene C4 [extracellular] + HCO3- [extracellular] + leukotriene B4 [cytosol]
   Genes: SLCO1B1
   Evidence: PMID 14579113, 11076396 Closed in the default model.

332. MAR01104
   leukotriene B4 [cytosol] <=> leukotriene B4 [peroxisome]

333. MAR08915
   leukotriene B4 [cytosol] <=> leukotriene B4 [endoplasmic reticulum]

334. MAR06152
   HCO3- [cytosol] + leukotriene B4 [extracellular] + S-glutathionyl-2-4-dinitrobenzene [cytosol] => HCO3- [extracellular] + leukotriene B4 [cytosol] + S-glutathionyl-2-4-dinitrobenzene [extracellular]
   Genes: SLCO1B1
   Evidence: PMID 14579113, 11076396 Closed in the default model.

335. MAR06153
   HCO3- [cytosol] + leukotriene B4 [extracellular] + S-glutathionyl-ethacrynic acid [cytosol] => HCO3- [extracellular] + leukotriene B4 [cytosol] + S-glutathionyl-ethacrynic acid [extracellular]
   Genes: SLCO1B1
   Evidence: PMID 14579113, 11076396 Closed in the default model.

336. MAR01331
   prostaglandin D2 [cytosol] <=> prostaglandin D2 [endoplasmic reticulum]

337. MAR06262
   prostaglandin B2 [cytosol] => prostaglandin B2 [extracellular]
   Genes: SLC22A10
   Evidence: PMID 12883891, 12856180, 11023036, 1554704, 18021224, 4553030, 793184, 8725559, 8781017, 12739169 Closed in the default model.

338. MAR06173
   HCO3- [cytosol] + prostaglandin B2 [extracellular] + S-glutathionyl-2-4-dinitrobenzene [cytosol] => HCO3- [extracellular] + prostaglandin B2 [cytosol] + S-glutathionyl-2-4-dinitrobenzene [extracellular]
   Genes: SLCO1B1
   Evidence: PMID 14579113, 11076396 Closed in the default model.

339. MAR06174
   HCO3- [cytosol] + prostaglandin B2 [extracellular] + S-glutathionyl-ethacrynic acid [cytosol] => HCO3- [extracellular] + prostaglandin B2 [cytosol] + S-glutathionyl-ethacrynic acid [extracellular]
   Genes: SLCO1B1
   Evidence: PMID 14579113, 11076396 Closed in the default model.

340. MAR06227
   GSH [cytosol] + HCO3- [cytosol] + prostaglandin B2 [extracellular] => GSH [extracellular] + HCO3- [extracellular] + prostaglandin B2 [cytosol]
   Genes: SLCO2A1
   Evidence: PMID 11076394, 11076396, 14579113 Closed in the default model.

341. MAR06256
   leukotriene F4 [cytosol] => leukotriene F4 [extracellular]
   Genes: SLC22A10
   Evidence: PMID 12883891, 12856180, 11023036, 1554704, 18021224, 4553030, 793184, 8725559, 8781017, 12739169 Closed in the default model.

342. MAR06158
   HCO3- [cytosol] + leukotriene F4 [extracellular] + S-glutathionyl-2-4-dinitrobenzene [cytosol] => HCO3- [extracellular] + leukotriene F4 [cytosol] + S-glutathionyl-2-4-dinitrobenzene [extracellular]
   Genes: SLCO1B1
   Evidence: PMID 14579113, 11076396 Closed in the default model.

343. MAR06159
   HCO3- [cytosol] + leukotriene F4 [extracellular] + S-glutathionyl-ethacrynic acid [cytosol] => HCO3- [extracellular] + leukotriene F4 [cytosol] + S-glutathionyl-ethacrynic acid [extracellular]
   Genes: SLCO1B1
   Evidence: PMID 14579113, 11076396 Closed in the default model.

344. MAR06223
   GSH [cytosol] + HCO3- [cytosol] + leukotriene F4 [extracellular] => GSH [extracellular] + HCO3- [extracellular] + leukotriene F4 [cytosol]
   Genes: SLCO2A1
   Evidence: PMID 11076394, 11076396, 14579113 Closed in the default model.

345. MAR05443
   ATP [cytosol] + glutathionyl-leukotriene C4 [cytosol] + H2O [cytosol] => ADP [cytosol] + glutathionyl-leukotriene C4 [extracellular] + H+ [cytosol] + Pi [cytosol]
   Genes: ABCC5

346. MAR06108
   bilirubin [extracellular] + glutathionyl-leukotriene C4 [cytosol] + HCO3- [cytosol] => bilirubin [cytosol] + glutathionyl-leukotriene C4 [extracellular] + HCO3- [extracellular]
   Genes: SLCO1A2 and SLCO1B3
   Evidence: PMID 14579113, 11076396 Closed in the default model.

347. MAR06123
   arachidonate [extracellular] + glutathionyl-leukotriene C4 [cytosol] + HCO3- [cytosol] => arachidonate [cytosol] + glutathionyl-leukotriene C4 [extracellular] + HCO3- [extracellular]
   Genes: SLCO1B1
   Evidence: PMID 14579113, 11076396 Closed in the default model.

348. MAR00411
   arachidonate [cytosol] + ATP [cytosol] + H2O [cytosol] => ADP [cytosol] + arachidonate [extracellular] + H+ [cytosol] + Pi [cytosol]
   Genes: ABCA1
   Evidence: PMID 16858612 Closed in the default model.

349. MAR00016
   0.0001 (10Z)-heptadecenoic acid + 0.0023 (11Z,14Z)-eicosadienoic acid + 0.0003 (11Z,14Z,17Z)-eicosatrienoic acid + 0.0002 (13Z)-eicosenoic acid + 0.003 (13Z)-octadecenoic acid + 0.0001 (13Z,16Z)-docosadienoic acid + 0.0001 (4Z,7Z,10Z,13Z,16Z)-DPA + 0.0001 (6Z,9Z)-octadecadienoic acid + 0.0001 (6Z,9Z,12Z,15Z,18Z)-TPA + 0.0001 (6Z,9Z,12Z,15Z,18Z,21Z)-THA + 0.0001 (7Z)-octadecenoic acid + 0.0004 (7Z)-tetradecenoic acid + 0.0023 (9E)-tetradecenoic acid + 0.0001 (9Z,12Z,15Z,18Z)-TTA + 0.0001 (9Z,12Z,15Z,18Z,21Z)-TPA + 0.0001 10,13,16,19-docosatetraenoic acid + 0.0001 10,13,16-docosatriynoic acid + 0.0001 12,15,18,21-tetracosatetraenoic acid + 0.0001 13,16,19-docosatrienoic acid + 0.0045 7-palmitoleic acid + 0.0002 8,11-eicosadienoic acid + 0.001 9-eicosenoic acid + 0.0037 9-heptadecylenic acid + 0.0008 adrenic acid + 0.0051 arachidonate + 0.0002 behenic acid + 0.0001 cerotic acid + 0.0001 cis-cetoleic acid + 0.0002 cis-erucic acid + 0.0046 cis-gondoic acid + 0.0204 cis-vaccenic acid + 0.0012 DHA + 0.0021 dihomo-gamma-linolenate + 0.0009 DPA + 0.0009 eicosanoate + 0.0001 elaidate + 0.0009 EPA + 0.0005 gamma-linolenate + 0.0001 henicosanoic acid + 0.0061 lauric acid + 0.0001 lignocerate + 0.1573 linoleate + 0.0073 linolenate + 0.0001 margaric acid + 0.0001 mead acid + 0.035 myristic acid + 0.0001 nervonic acid + 0.0001 nonadecylic acid + 0.383 oleate + 0.0004 omega-3-arachidonic acid + 0.2478 palmitate + 0.0395 palmitolate + 0.0039 pentadecylic acid + 0.0001 physeteric acid + 0.0613 stearate + 0.0001 stearidonic acid + 0.0001 tricosanoic acid + 0.0001 tridecylic acid + 0.0001 ximenic acid => NEFA blood pool out  (extracellular) Closed in the default model.

350. MAR00408
   arachidonate [extracellular] => arachidonate [cytosol]
   Genes: SLC27A6 or FABP3 or SLC27A1 or CD36 or SLC27A3 or FABP2 or FABP1 or FABP7 or FABP5 or SLC27A4 or FABP6 or FABP4 or FABP12 or FABP9
   Evidence: PMID 12883891, 12856180, 11023036, 1554704, 18021224, 4553030, 793184, 8725559, 8781017, 12739169 Closed in the default model.

351. MAR00984
   arachidonate [cytosol] <=> arachidonate [nucleus]

352. Intracellular Transport
   arachidonate [cytosol] => arachidonate [endoplasmic reticulum] Closed in the default model.

353. ATP-Binding Cassette (ABC) Tcdb:3.A.1.203.3
   arachidonate [cytosol] + ATP [cytosol] + H2O [cytosol] => ADP [cytosol] + arachidonate [peroxisome] + H+ [cytosol] + Pi [cytosol]
   Genes: ABCD1
   Evidence: PMID 18619829

354. Utilized Transport
   arachidonate [cytosol] + L-carnitine [endoplasmic reticulum] => arachidonate [endoplasmic reticulum] + L-carnitine [cytosol]
   Evidence: PMID 17466261 Closed in the default model.

355. MAR08676
   L-carnitine [cytosol] => L-carnitine [extracellular]
   Genes: SLC22A4 or SLC22A5 Closed in the default model.

356. MAR08677
   L-carnitine [extracellular] + Na+ [extracellular] => L-carnitine [cytosol] + Na+ [cytosol]
   Genes: SLC22A16 or SLC22A15 or SLC22A5 Closed in the default model.

357. MAR00158
   butyryl-CoA [mitochondria] + L-carnitine [cytosol] <=> butyryl-CoA [cytosol] + L-carnitine [mitochondria]
   Genes: ELOVL5 or AGPAT4 or PNPLA3 or TAFAZZIN or LPCAT3 or LPGAT1 or MBOAT7 or ESCO1 or MBOAT2 or EGFR or OXSM or AGPAT3 or SLC33A1 or ELOVL6 or ESCO2 or LPCAT4 or HYAL3 or ELOVL2
   Evidence: PMID 14598172, 6361812, 8132483

358. MAR00157
   butyryl-CoA [cytosol] => butyryl-CoA [mitochondria] Closed in the default model.

359. Transport of Hexadecenoate (N-C16:1) via Carnitine Antiport, Mitochondrial, EC 2.7.1.91
   L-carnitine [mitochondria] + palmitolate [cytosol] <=> L-carnitine [cytosol] + palmitolate [mitochondria]
   Evidence: PMID 22041191

360. MAR02590
   L-carnitine [cytosol] => L-carnitine [mitochondria]
   Genes: SLC25A20 or SLC22A5
   Evidence: PMID 10460205, 1296165, 16288981, 17466261, 2199597, 6219439, 6361812, 8353366 Closed in the default model.

361. MAR03026
   L-carnitine [cytosol] => L-carnitine [peroxisome]
   Genes: SLC22A5
   Evidence: PMID 10460205, 1296165, 16288981, 17466261, 2199597, 6219439, 6361812, 8353366 Closed in the default model.

362. Facilitated Diffusion
   L-carnitine [cytosol] + L-palmitoylcarnitine [peroxisome] <=> L-carnitine [peroxisome] + L-palmitoylcarnitine [cytosol]
   Evidence: PMID 14598172, 1735445, 18406340, 1988962, 2351134, 2355017, 6361812, 7892212, 8132483

363. Esterification of Butyrylcoa to Butyrylcarnitine for Transport
   butyryl-CoA + L-carnitine <=> CoA + O-butanoylcarnitine  (peroxisome)
   Genes: CROT
   Evidence: PMID 11356164, 15492013

364. Transport of Bytyrylcarnitine from Peroxisomes
   O-butanoylcarnitine [peroxisome] <=> O-butanoylcarnitine [cytosol]
   Genes: SLC25A20
   Evidence: PMID 11257506

365. Transport of Bytyrylcarnitine into Mitochondrial Matrix
   O-butanoylcarnitine [cytosol] <=> O-butanoylcarnitine [mitochondria]
   Genes: SLC25A20
   Evidence: PMID 11257506

366. Transport of Butyryl Carnitine
   O-butanoylcarnitine [extracellular] <=> O-butanoylcarnitine [cytosol]

367. Esterification of Of Hexanoylcoa for Transport into Cytosol
   hexanoyl-CoA + L-carnitine <=> CoA + Hexanoyl Carnitine  (peroxisome)
   Genes: CROT
   Evidence: PMID 15492013

368. Transport of Hexanoylcarnitine into Cytosol
   Hexanoyl Carnitine [peroxisome] <=> Hexanoyl Carnitine [cytosol]
   Genes: SLC25A20
   Evidence: PMID 11257506

369. Transport of Hexanoyl Carnitine
   Hexanoyl Carnitine [extracellular] <=> Hexanoyl Carnitine [cytosol]

370. Transport of L-Palmitoylcarnitine
   L-palmitoylcarnitine [cytosol] + Na+ [cytosol] => Na+ [extracellular] + L-palmitoylcarnitine [extracellular]
   Genes: SLC22A5

371. Transport of L-Palmitoylcarnitine
   L-palmitoylcarnitine [extracellular] => L-palmitoylcarnitine [cytosol] Closed in the default model.

372. MAR02777
   L-carnitine [cytosol] => L-carnitine [endoplasmic reticulum]
   Genes: SLC22A5
   Evidence: PMID 10460205, 1296165, 16288981, 17466261, 2199597, 6219439, 6361812, 8353366 Closed in the default model.

373. Utilized Transport
   L-carnitine [endoplasmic reticulum] + palmitate [cytosol] => L-carnitine [cytosol] + palmitate [endoplasmic reticulum]
   Evidence: PMID 17466261 Closed in the default model.

374. L-Carnitine Outward Transport (H+ Antiport)
   H+ [extracellular] + L-carnitine [cytosol] => H+ [cytosol] + L-carnitine [extracellular]
   Genes: SLC22A4
   Evidence: PMID 12883891

375. Carnitine Transport by Atb0
   chloride [extracellular] + L-carnitine [extracellular] + 2 Na+ [extracellular] => chloride [cytosol] + L-carnitine [cytosol] + 2 Na+ [cytosol]
   Genes: SLC6A14 Closed in the default model.

376. Facilitated Diffusion
   L-carnitine [cytosol] + linoleic-carnitine [peroxisome] => L-carnitine [peroxisome] + linoleic-carnitine [cytosol]
   Evidence: PMID 14598172, 1735445, 18406340, 1988962, 2351134, 2355017, 6361812, 7892212, 8132483

377. Transport of Linoleyl Carnitine, Sodium Symport, EC 3.1.1.4
   linoleic-carnitine [cytosol] + Na+ [cytosol] <=> Na+ [extracellular] + linoleic-carnitine [extracellular]

378. Transport of Linoleyl Carnitine
   linoleic-carnitine [extracellular] => linoleic-carnitine [cytosol] Closed in the default model.

379. Transport of Linoleyl Carnitine, Diffusion
   linoleic-carnitine [cytosol] => linoleic-carnitine [extracellular] Closed in the default model.

380. Facilitated Diffusion
   L-carnitine [cytosol] + arachidonyl-carnitine [peroxisome] => arachidonyl-carnitine [cytosol] + L-carnitine [peroxisome]
   Evidence: PMID 14598172, 1735445, 18406340, 1988962, 2351134, 2355017, 6361812, 7892212, 8132483

381. Utilized Transport
   gamma-linolenate [endoplasmic reticulum] + L-carnitine [cytosol] => gamma-linolenate [cytosol] + L-carnitine [endoplasmic reticulum]
   Evidence: PMID 17466261 Closed in the default model.

382. MAR00403
   ATP [cytosol] + gamma-linolenate [cytosol] + H2O [cytosol] => ADP [cytosol] + gamma-linolenate [extracellular] + H+ [cytosol] + Pi [cytosol]
   Genes: ABCA1
   Evidence: PMID 16858612

383. MAR00400
   gamma-linolenate [extracellular] => gamma-linolenate [cytosol]
   Genes: SLC27A6 or FABP3 or SLC27A1 or CD36 or SLC27A3 or FABP2 or FABP1 or FABP7 or FABP5 or SLC27A4 or FABP6 or FABP4 or FABP12 or FABP9
   Evidence: PMID 12883891, 12856180, 11023036, 1554704, 18021224, 4553030, 793184, 8725559, 8781017, 12739169 Closed in the default model.

384. Utilized Transport
   L-carnitine [endoplasmic reticulum] + oleate [cytosol] => L-carnitine [cytosol] + oleate [endoplasmic reticulum]
   Evidence: PMID 17466261 Closed in the default model.

385. Utilized Transport
   L-carnitine [cytosol] + linolenate [endoplasmic reticulum] => L-carnitine [endoplasmic reticulum] + linolenate [cytosol]
   Evidence: PMID 17466261 Closed in the default model.

386. Utilized Transport
   L-carnitine [endoplasmic reticulum] + stearidonic acid [cytosol] => L-carnitine [cytosol] + stearidonic acid [endoplasmic reticulum]
   Evidence: PMID 17466261 Closed in the default model.

387. Utilized Transport
   dihomo-gamma-linolenate [endoplasmic reticulum] + L-carnitine [cytosol] => dihomo-gamma-linolenate [cytosol] + L-carnitine [endoplasmic reticulum]
   Evidence: PMID 17466261 Closed in the default model.

388. MAR00407
   ATP [cytosol] + dihomo-gamma-linolenate [cytosol] + H2O [cytosol] => ADP [cytosol] + dihomo-gamma-linolenate [extracellular] + H+ [cytosol] + Pi [cytosol]
   Genes: ABCA1
   Evidence: PMID 16858612 Closed in the default model.

389. MAR00404
   dihomo-gamma-linolenate [extracellular] => dihomo-gamma-linolenate [cytosol]
   Genes: SLC27A6 or FABP3 or SLC27A1 or CD36 or SLC27A3 or FABP2 or FABP1 or FABP7 or FABP5 or SLC27A4 or FABP6 or FABP4 or FABP12 or FABP9
   Evidence: PMID 12856180, 12883891, 11023036, 1554704, 18021224, 4553030, 793184, 8725559, 8781017, 12739169

390. Utilized Transport
   L-carnitine [endoplasmic reticulum] + linoleate [cytosol] => L-carnitine [cytosol] + linoleate [endoplasmic reticulum]
   Evidence: PMID 17466261 Closed in the default model.

391. Utilized Transport
   L-carnitine [endoplasmic reticulum] + palmitolate [cytosol] => L-carnitine [cytosol] + palmitolate [endoplasmic reticulum]
   Evidence: PMID 17466261 Closed in the default model.

392. MAR00351
   ATP [cytosol] + H2O [cytosol] + linolenate [cytosol] => ADP [cytosol] + H+ [cytosol] + linolenate [extracellular] + Pi [cytosol]
   Genes: ABCA1
   Evidence: PMID 16858612 Closed in the default model.

393. MAR00348
   linolenate [extracellular] => linolenate [cytosol]
   Genes: SLC27A6 or FABP3 or SLC27A1 or CD36 or SLC27A3 or FABP2 or FABP1 or FABP7 or FABP5 or SLC27A4 or FABP6 or FABP4 or FABP12 or FABP9
   Evidence: PMID 12883891, 12856180, 11023036, 1554704, 18021224, 4553030, 793184, 8725559, 8781017, 12739169

394. Transport of Octadecenoyl Coeznyme A into the Enterocytes
   2 oleate [cytosol] <=> 2 oleate [endoplasmic reticulum]
   Genes: FABP1
   Evidence: PMID 9555061, 18511927, 9054409, 9082452, 19019918

395. Transport of Hexadecenoate (N-C16:1) via Carnitine Antiport, EC 2.7.8.27
   L-carnitine [extracellular] + palmitolate [cytosol] => L-carnitine [cytosol] + palmitolate [extracellular]
   Evidence: PMID 22041191 Closed in the default model.

396. MAR00225
   palmitolate [extracellular] => palmitolate [cytosol]
   Genes: SLC27A6 or FABP3 or SLC27A1 or CD36 or SLC27A3 or FABP2 or FABP1 or FABP7 or FABP5 or SLC27A4 or FABP6 or FABP4 or FABP12 or FABP9
   Evidence: PMID 12856180, 12883891, 11023036, 1554704, 18021224, 4553030, 793184, 8725559, 8781017, 12739169 Closed in the default model.

397. MAR00231
   ATP [cytosol] + H2O [cytosol] + palmitolate [cytosol] => ADP [cytosol] + H+ [cytosol] + palmitolate [extracellular] + Pi [cytosol]
   Genes: ABCA1
   Evidence: PMID 16858612

398. Palmitate Er Export
   palmitate [endoplasmic reticulum] => palmitate [cytosol]

399. MAR00224
   ATP [cytosol] + H2O [cytosol] + palmitate [cytosol] => ADP [cytosol] + H+ [cytosol] + palmitate [extracellular] + Pi [cytosol]
   Genes: ABCA1
   Evidence: PMID 16858612 Closed in the default model.

400. MAR00216
   palmitate [extracellular] => palmitate [cytosol]
   Genes: SLC27A6 or FABP3 or SLC27A1 or CD36 or SLC27A3 or FABP2 or FABP1 or FABP7 or FABP5 or SLC27A4 or FABP6 or FABP4 or FABP12 or FABP9
   Evidence: PMID 12883891, 12856180, 11023036, 1554704, 18021224, 4553030, 793184, 8725559, 8781017, 12739169 Closed in the default model.

401. ATP-Binding Cassette (ABC) Tcdb:3.A.1.203.3
   ATP [cytosol] + H2O [cytosol] + palmitate [cytosol] => ADP [cytosol] + H+ [cytosol] + palmitate [peroxisome] + Pi [cytosol]
   Genes: ABCD1
   Evidence: PMID 18619829

402. MAR09678
   palmitate [peroxisome] => palmitate [cytosol]

403. MAR08939, EC 6.2.1.-
   Na+ [extracellular] + palmitate [extracellular] => Na+ [cytosol] + palmitate [cytosol]
   Genes: SLC27A6 or SLC27A1 or SLC27A3 or SLC27A4 Closed in the default model.

404. Transport of Hexadecanoate
   ATP [cytosol] + CoA [cytosol] + palmitate [extracellular] => AMP [cytosol] + palmitoyl-CoA [cytosol] + PPi [cytosol]
   Genes: SLC27A4
   Evidence: PMID 10518211, 20086080, 12856180, 26635907 Closed in the default model.

405. MAR03011
   ATP [cytosol] + H2O [cytosol] + palmitoyl-CoA [cytosol] => ADP [cytosol] + H+ [cytosol] + palmitoyl-CoA [peroxisome] + Pi [cytosol]
   Genes: IDH3G or PDZD4 or ABCD1 or SLC6A8 or PNCK or DUSP9 or SSR4 or SRPK3 or BCAP31 or PLXNB3 or L1CAM
   Evidence: PMID 18619829 Closed in the default model.

406. Fatty Acid Intracellular Transport
   palmitoyl-CoA [cytosol] => palmitoyl-CoA [peroxisome] Closed in the default model.

407. Transport of Palmitoyl Coenzyme A
   2 palmitoyl-CoA [cytosol] <=> 2 palmitoyl-CoA [endoplasmic reticulum]
   Genes: FABP1
   Evidence: PMID 9555061, 18511927, 9054409, 9082452, 19019918

408. MAR06124
   arachidonate [extracellular] + HCO3- [cytosol] + S-glutathionyl-2-4-dinitrobenzene [cytosol] => arachidonate [cytosol] + HCO3- [extracellular] + S-glutathionyl-2-4-dinitrobenzene [extracellular]
   Genes: SLCO1B1
   Evidence: PMID 14579113, 11076396 Closed in the default model.

409. MAR06125
   arachidonate [extracellular] + HCO3- [cytosol] + S-glutathionyl-ethacrynic acid [cytosol] => arachidonate [cytosol] + HCO3- [extracellular] + S-glutathionyl-ethacrynic acid [extracellular]
   Genes: SLCO1B1
   Evidence: PMID 14579113, 11076396 Closed in the default model.

410. MAR06218
   arachidonate [extracellular] + GSH [cytosol] + HCO3- [cytosol] => arachidonate [cytosol] + GSH [extracellular] + HCO3- [extracellular]
   Genes: SLCO2A1
   Evidence: PMID 11076394, 11076396, 14579113 Closed in the default model.

411. MAR08943, EC 6.2.1.-
   arachidonate [extracellular] + Na+ [extracellular] => arachidonate [cytosol] + Na+ [cytosol]
   Genes: SLC27A6 or SLC27A1 or SLC27A3 or SLC27A4 Closed in the default model.

412. Arachidonate (N-C18:1) Transport by FATP
   arachidonate [extracellular] + ATP [cytosol] + CoA [cytosol] => AMP [cytosol] + arachidonyl-CoA [cytosol] + PPi [cytosol]
   Genes: SLC27A1 or SLC27A4

413. MAR03014
   arachidonyl-CoA [cytosol] + ATP [cytosol] + H2O [cytosol] => ADP [cytosol] + arachidonyl-CoA [peroxisome] + H+ [cytosol] + Pi [cytosol]
   Genes: IDH3G or PDZD4 or ABCD1 or SLC6A8 or PNCK or DUSP9 or SSR4 or SRPK3 or BCAP31 or PLXNB3 or L1CAM
   Evidence: PMID 18619829 Closed in the default model.

414. Fatty Acid Intracellular Transport, EC 2.3.1.21
   arachidonyl-CoA [cytosol] => arachidonyl-CoA [peroxisome] Closed in the default model.

415. MAR06130
   estrone 3-sulfate [extracellular] + glutathionyl-leukotriene C4 [cytosol] + HCO3- [cytosol] => estrone 3-sulfate [cytosol] + glutathionyl-leukotriene C4 [extracellular] + HCO3- [extracellular]
   Genes: SLCO1B1
   Evidence: PMID 14579113, 11076396 Closed in the default model.

416. MAR07944
   estrone 3-sulfate [cytosol] <=> estrone 3-sulfate [endoplasmic reticulum]

417. Estrone-Sulphate Transport by ABCa11
   ATP [cytosol] + estrone 3-sulfate [cytosol] + H2O [cytosol] => ADP [cytosol] + estrone 3-sulfate [extracellular] + H+ [cytosol] + Pi [cytosol]
   Genes: ABCC11 Closed in the default model.

418. MAR06129
   estrone 3-sulfate [extracellular] + HCO3- [cytosol] => estrone 3-sulfate [cytosol] + HCO3- [extracellular]
   Genes: SLCO1A2 or SLCO4A1 or SLCO1B3 or SLCO1B1 or SLCO2B1 or SLCO1C1 or SLCO3A1 Closed in the default model.

419. MAR06131
   estrone 3-sulfate [extracellular] + HCO3- [cytosol] + S-glutathionyl-2-4-dinitrobenzene [cytosol] => estrone 3-sulfate [cytosol] + HCO3- [extracellular] + S-glutathionyl-2-4-dinitrobenzene [extracellular]
   Genes: SLCO1B1
   Evidence: PMID 14579113, 11076396 Closed in the default model.

420. MAR06132
   estrone 3-sulfate [extracellular] + HCO3- [cytosol] + S-glutathionyl-ethacrynic acid [cytosol] => estrone 3-sulfate [cytosol] + HCO3- [extracellular] + S-glutathionyl-ethacrynic acid [extracellular]
   Genes: SLCO1B1
   Evidence: PMID 14579113, 11076396 Closed in the default model.

421. MAR06248
   estrone 3-sulfate [extracellular] => estrone 3-sulfate [cytosol]
   Genes: SLCO2B1
   Evidence: PMID 12883891, 12856180, 11023036, 1554704, 18021224, 4553030, 793184, 8725559, 8781017, 12739169

422. MAR07946
   estrone 3-sulfate [extracellular] + 2 Na+ [extracellular] => estrone 3-sulfate [cytosol] + 2 Na+ [cytosol]
   Genes: SLC10A1 or SLC10A2 Closed in the default model.

423. Estrone-Sulphate Transport by ABCa8
   ATP [cytosol] + estrone 3-sulfate [extracellular] + H2O [cytosol] => ADP [cytosol] + estrone 3-sulfate [cytosol] + H+ [cytosol] + Pi [cytosol]
   Genes: ABCA8 Closed in the default model.

424. MAR06133
   dehydroepiandrosterone sulfate [extracellular] + glutathionyl-leukotriene C4 [cytosol] + HCO3- [cytosol] => dehydroepiandrosterone sulfate [cytosol] + glutathionyl-leukotriene C4 [extracellular] + HCO3- [extracellular]
   Genes: SLCO1B1
   Evidence: PMID 14579113, 11076396 Closed in the default model.

425. MAR07951
   dehydroepiandrosterone sulfate [cytosol] <=> dehydroepiandrosterone sulfate [endoplasmic reticulum]

426. Dhea Transport by ABCa11
   ATP [cytosol] + dehydroepiandrosterone sulfate [cytosol] + H2O [cytosol] => ADP [cytosol] + dehydroepiandrosterone sulfate [extracellular] + H+ [cytosol] + Pi [cytosol]
   Genes: ABCC11 Closed in the default model.

427. MAR06134
   dehydroepiandrosterone sulfate [extracellular] + HCO3- [cytosol] + S-glutathionyl-2-4-dinitrobenzene [cytosol] => dehydroepiandrosterone sulfate [cytosol] + HCO3- [extracellular] + S-glutathionyl-2-4-dinitrobenzene [extracellular]
   Genes: SLCO1B1
   Evidence: PMID 14579113, 11076396 Closed in the default model.

428. MAR06135
   dehydroepiandrosterone sulfate [extracellular] + HCO3- [cytosol] + S-glutathionyl-ethacrynic acid [cytosol] => dehydroepiandrosterone sulfate [cytosol] + HCO3- [extracellular] + S-glutathionyl-ethacrynic acid [extracellular]
   Genes: SLCO1B1
   Evidence: PMID 14579113, 11076396 Closed in the default model.

429. MAR06249
   dehydroepiandrosterone sulfate [extracellular] => dehydroepiandrosterone sulfate [cytosol]
   Genes: ABCC11 or SLCO2B1
   Evidence: PMID 12883891, 12856180, 11023036, 1554704, 18021224, 4553030, 793184, 8725559, 8781017, 12739169

430. MAR08847
   dehydroepiandrosterone sulfate [extracellular] + HCO3- [cytosol] => dehydroepiandrosterone sulfate [cytosol] + HCO3- [extracellular]
   Genes: SLCO1A2 or SLCO1B3 or SLCO1B1 or SLCO2B1 Closed in the default model.

431. MAR06145
   glutathionyl-leukotriene C4 [cytosol] + HCO3- [cytosol] + thromboxane B2 [extracellular] => glutathionyl-leukotriene C4 [extracellular] + HCO3- [extracellular] + thromboxane B2 [cytosol]
   Genes: SLCO1B1
   Evidence: PMID 14579113, 11076396 Closed in the default model.

432. MAR06253
   thromboxane B2 [cytosol] <=> thromboxane B2 [extracellular]
   Genes: SLC22A10
   Evidence: PMID 12883891, 12856180, 11023036, 1554704, 18021224, 4553030, 793184, 8725559, 8781017, 12739169

433. MAR06105
   GSH [cytosol] + HCO3- [cytosol] + thromboxane B2 [extracellular] => GSH [extracellular] + HCO3- [extracellular] + thromboxane B2 [cytosol]
   Genes: SLCO1B1
   Evidence: PMID 11076394, 11076396, 14579113 Closed in the default model.

434. Transport of Thromboxane B2
   thromboxane B2 [cytosol] => thromboxane B2 [endoplasmic reticulum] Closed in the default model.

435. Transport of Thromboxane B2
   ATP [cytosol] + H2O [cytosol] + thromboxane B2 [cytosol] => ADP [cytosol] + H+ [cytosol] + Pi [cytosol] + thromboxane B2 [extracellular]
   Evidence: PMID 15070098 Closed in the default model.

436. MAR06146
   HCO3- [cytosol] + S-glutathionyl-2-4-dinitrobenzene [cytosol] + thromboxane B2 [extracellular] => HCO3- [extracellular] + S-glutathionyl-2-4-dinitrobenzene [extracellular] + thromboxane B2 [cytosol]
   Genes: SLCO1B1
   Evidence: PMID 14579113, 11076396 Closed in the default model.

437. MAR06147
   HCO3- [cytosol] + S-glutathionyl-ethacrynic acid [cytosol] + thromboxane B2 [extracellular] => HCO3- [extracellular] + S-glutathionyl-ethacrynic acid [extracellular] + thromboxane B2 [cytosol]
   Genes: SLCO1B1
   Evidence: PMID 14579113, 11076396 Closed in the default model.

438. MAR06148
   glutathionyl-leukotriene C4 [cytosol] + HCO3- [cytosol] + leukotriene A4 [extracellular] => glutathionyl-leukotriene C4 [extracellular] + HCO3- [extracellular] + leukotriene A4 [cytosol]
   Genes: SLCO1B1
   Evidence: PMID 14579113, 11076396 Closed in the default model.

439. MAR06254
   leukotriene A4 [cytosol] => leukotriene A4 [extracellular]
   Genes: SLC22A10
   Evidence: PMID 12883891, 12856180, 11023036, 1554704, 18021224, 4553030, 793184, 8725559, 8781017, 12739169 Closed in the default model.

440. MAR06149
   HCO3- [cytosol] + leukotriene A4 [extracellular] + S-glutathionyl-2-4-dinitrobenzene [cytosol] => HCO3- [extracellular] + leukotriene A4 [cytosol] + S-glutathionyl-2-4-dinitrobenzene [extracellular]
   Genes: SLCO1B1
   Evidence: PMID 14579113, 11076396 Closed in the default model.

441. MAR01094
   leukotriene A4 [cytosol] <=> leukotriene A4 [nucleus]

442. MAR08914
   leukotriene A4 [cytosol] => leukotriene A4 [endoplasmic reticulum] Closed in the default model.

443. MAR06150
   HCO3- [cytosol] + leukotriene A4 [extracellular] + S-glutathionyl-ethacrynic acid [cytosol] => HCO3- [extracellular] + leukotriene A4 [cytosol] + S-glutathionyl-ethacrynic acid [extracellular]
   Genes: SLCO1B1
   Evidence: PMID 14579113, 11076396 Closed in the default model.

444. MAR06221
   GSH [cytosol] + HCO3- [cytosol] + leukotriene A4 [extracellular] => GSH [extracellular] + HCO3- [extracellular] + leukotriene A4 [cytosol]
   Genes: SLCO2A1
   Evidence: PMID 11076394, 11076396, 14579113 Closed in the default model.

445. MAR06154
   glutathionyl-leukotriene C4 [cytosol] + HCO3- [cytosol] + leukotriene E4 [extracellular] => glutathionyl-leukotriene C4 [extracellular] + HCO3- [extracellular] + leukotriene E4 [cytosol]
   Genes: SLCO1B1
   Evidence: PMID 14579113, 11076396 Closed in the default model.

446. MAR01086
   leukotriene E4 [cytosol] <=> leukotriene E4 [extracellular]
   Genes: SLC22A10
   Evidence: PMID 12883891, 12856180, 11023036, 1554704, 18021224, 4553030, 793184, 8725559, 8781017, 12739169

447. MAR06106
   GSH [cytosol] + HCO3- [cytosol] + leukotriene E4 [extracellular] => GSH [extracellular] + HCO3- [extracellular] + leukotriene E4 [cytosol]
   Genes: SLCO1B1
   Evidence: PMID 11076394, 11076396, 14579113 Closed in the default model.

448. MAR01286
   leukotriene E4 [cytosol] => leukotriene E4 [peroxisome]

449. MAR01089
   leukotriene E4 [cytosol] <=> leukotriene E4 [nucleus]

450. MAR06155
   HCO3- [cytosol] + leukotriene E4 [extracellular] + S-glutathionyl-2-4-dinitrobenzene [cytosol] => HCO3- [extracellular] + leukotriene E4 [cytosol] + S-glutathionyl-2-4-dinitrobenzene [extracellular]
   Genes: SLCO1B1
   Evidence: PMID 14579113, 11076396 Closed in the default model.

451. MAR06156
   HCO3- [cytosol] + leukotriene E4 [extracellular] + S-glutathionyl-ethacrynic acid [cytosol] => HCO3- [extracellular] + leukotriene E4 [cytosol] + S-glutathionyl-ethacrynic acid [extracellular]
   Genes: SLCO1B1
   Evidence: PMID 14579113, 11076396 Closed in the default model.

452. MAR06160
   bilirubin-monoglucuronoside [extracellular] + glutathionyl-leukotriene C4 [cytosol] + HCO3- [cytosol] => bilirubin-monoglucuronoside [cytosol] + glutathionyl-leukotriene C4 [extracellular] + HCO3- [extracellular]
   Genes: SLCO1B1
   Evidence: PMID 14579113, 11076396 Closed in the default model.

453. MAR06258
   bilirubin-monoglucuronoside [cytosol] => bilirubin-monoglucuronoside [extracellular]
   Genes: SLC22A10
   Evidence: PMID 12883891, 12856180, 11023036, 1554704, 18021224, 4553030, 793184, 8725559, 8781017, 12739169 Closed in the default model.

454. MAR06107
   bilirubin-monoglucuronoside [extracellular] + GSH [cytosol] + HCO3- [cytosol] => bilirubin-monoglucuronoside [cytosol] + GSH [extracellular] + HCO3- [extracellular]
   Genes: SLCO1B1
   Evidence: PMID 11076394, 11076396, 14579113 Closed in the default model.

455. MAR08633
   ATP [cytosol] + bilirubin-monoglucuronoside [cytosol] + H2O [cytosol] => ADP [cytosol] + bilirubin-monoglucuronoside [extracellular] + H+ [cytosol] + Pi [cytosol]
   Genes: ABCC1

456. MAR06161
   bilirubin-monoglucuronoside [extracellular] + HCO3- [cytosol] + S-glutathionyl-2-4-dinitrobenzene [cytosol] => bilirubin-monoglucuronoside [cytosol] + HCO3- [extracellular] + S-glutathionyl-2-4-dinitrobenzene [extracellular]
   Genes: SLCO1B1
   Evidence: PMID 14579113, 11076396 Closed in the default model.

457. Glucuronidated Compound Transport
   bilirubin-monoglucuronoside [cytosol] => bilirubin-monoglucuronoside [endoplasmic reticulum] Closed in the default model.

458. MAR01897
   ATP [endoplasmic reticulum] + bilirubin-monoglucuronoside [endoplasmic reticulum] + H2O [endoplasmic reticulum] => ADP [endoplasmic reticulum] + bilirubin-monoglucuronoside [extracellular] + H+ [endoplasmic reticulum] + Pi [endoplasmic reticulum]
   Genes: ABCC2 or ABCC1
   Evidence: PMID 16983557, 16847695 Closed in the default model.

459. MAR06162
   bilirubin-monoglucuronoside [extracellular] + HCO3- [cytosol] + S-glutathionyl-ethacrynic acid [cytosol] => bilirubin-monoglucuronoside [cytosol] + HCO3- [extracellular] + S-glutathionyl-ethacrynic acid [extracellular]
   Genes: SLCO1B1
   Evidence: PMID 14579113, 11076396 Closed in the default model.

460. MAR08632
   bilirubin-monoglucuronoside [extracellular] + HCO3- [cytosol] => bilirubin-monoglucuronoside [cytosol] + HCO3- [extracellular]
   Genes: SLCO1B3 or SLCO1B1

461. MAR06163
   glutathionyl-leukotriene C4 [cytosol] + HCO3- [cytosol] + prostaglandin A1 [extracellular] => glutathionyl-leukotriene C4 [extracellular] + HCO3- [extracellular] + prostaglandin A1 [cytosol]
   Genes: SLCO1B1
   Evidence: PMID 14579113, 11076396 Closed in the default model.

462. MAR06259
   prostaglandin A1 [cytosol] <=> prostaglandin A1 [extracellular]
   Genes: SLC22A10
   Evidence: PMID 12883891, 12856180, 11023036, 1554704, 18021224, 4553030, 793184, 8725559, 8781017, 12739169

463. MAR06164
   HCO3- [cytosol] + prostaglandin A1 [extracellular] + S-glutathionyl-2-4-dinitrobenzene [cytosol] => HCO3- [extracellular] + prostaglandin A1 [cytosol] + S-glutathionyl-2-4-dinitrobenzene [extracellular]
   Genes: SLCO1B1
   Evidence: PMID 14579113, 11076396 Closed in the default model.

464. MAR06165
   HCO3- [cytosol] + prostaglandin A1 [extracellular] + S-glutathionyl-ethacrynic acid [cytosol] => HCO3- [extracellular] + prostaglandin A1 [cytosol] + S-glutathionyl-ethacrynic acid [extracellular]
   Genes: SLCO1B1
   Evidence: PMID 14579113, 11076396 Closed in the default model.

465. MAR06224
   GSH [cytosol] + HCO3- [cytosol] + prostaglandin A1 [extracellular] => GSH [extracellular] + HCO3- [extracellular] + prostaglandin A1 [cytosol]
   Genes: SLCO2A1
   Evidence: PMID 11076394, 11076396, 14579113 Closed in the default model.

466. MAR06166
   glutathionyl-leukotriene C4 [cytosol] + HCO3- [cytosol] + prostaglandin A2 [extracellular] => glutathionyl-leukotriene C4 [extracellular] + HCO3- [extracellular] + prostaglandin A2 [cytosol]
   Genes: SLCO1B1
   Evidence: PMID 14579113, 11076396 Closed in the default model.

467. MAR06260
   prostaglandin A2 [cytosol] => prostaglandin A2 [extracellular]
   Evidence: PMID 12883891, 12856180, 11023036, 1554704, 18021224, 4553030, 793184, 8725559, 8781017, 12739169 Closed in the default model.

468. MAR06167
   HCO3- [cytosol] + prostaglandin A2 [extracellular] + S-glutathionyl-2-4-dinitrobenzene [cytosol] => HCO3- [extracellular] + prostaglandin A2 [cytosol] + S-glutathionyl-2-4-dinitrobenzene [extracellular]
   Genes: SLCO1B1
   Evidence: PMID 14579113, 11076396 Closed in the default model.

469. Transport of Prostaglandin A2, Lactate Antiport
   L-lactate [extracellular] + prostaglandin A2 [cytosol] <=> L-lactate [cytosol] + prostaglandin A2 [extracellular]
   Evidence: PMID 11997326

470. MAR06018
   L-lactate [cytosol] + pyruvate [extracellular] => L-lactate [extracellular] + pyruvate [cytosol]
   Genes: SLC16A8 or SLC16A6 or SLC16A7 or SLC16A3 or SLC16A1 or SLC16A4 or SLC16A5
   Evidence: PMID 12739169 Closed in the default model.

471. MAR05998
   H+ [extracellular] + L-lactate [extracellular] => H+ [cytosol] + L-lactate [cytosol]
   Genes: SLC16A8 or SLC16A6 or SLC16A7 or SLC16A3 or SLC16A1 or SLC16A4 or SLC16A5
   Evidence: PMID 12739169, 18305372 Closed in the default model.

472. MAR06033
   acetate [extracellular] + L-lactate [cytosol] => acetate [cytosol] + L-lactate [extracellular]
   Genes: SLC16A8 or SLC16A6 or SLC16A7 or SLC16A3 or SLC16A1 or SLC16A4 or SLC16A5
   Evidence: PMID 12739169 Closed in the default model.

473. MAR06032
   acetate [cytosol] + propanoate [extracellular] => acetate [extracellular] + propanoate [cytosol]
   Genes: SLC16A8 or SLC16A6 or SLC16A7 or SLC16A3 or SLC16A1 or SLC16A4 or SLC16A5
   Evidence: PMID 12739169 Closed in the default model.

Subsystem: Transport reactions